A KEGG organism pathway
Organism: Streptococcus pantholopis (Prokaryotes > Bacteria > Bacilli > Streptococcus)
Projected from a reference pathway through KEGG orthologs, so not all of it need apply to this organism.

## Reaction sequence 1
Step 1: D-Fructose 6-phosphate + D-Glyceraldehyde 3-phosphate <=> D-Erythrose 4-phosphate + D-Xylulose 5-phosphate (R01067, EC 2.2.1.1). Catalysed by transketolase: A0O21_01440, A0O21_08180.
Step 2: D-Erythrose 4-phosphate + D-Fructose 6-phosphate <=> Sedoheptulose 7-phosphate + D-Glyceraldehyde 3-phosphate. Sedoheptulose 7-phosphate + D-Glyceraldehyde 3-phosphate <=> D-Erythrose 4-phosphate + D-Fructose 6-phosphate (R08575, EC 2.2.1.2). Catalysed by transaldolase: A0O21_01435.
Step 3: Sedoheptulose 7-phosphate + D-Glyceraldehyde 3-phosphate <=> D-Ribose 5-phosphate + D-Xylulose 5-phosphate (R01641, EC 2.2.1.1). Catalysed by transketolase: A0O21_01440, A0O21_08180.
Step 4: D-Xylulose 5-phosphate <=> D-Ribulose 5-phosphate. D-Ribulose 5-phosphate <=> D-Xylulose 5-phosphate (R01529, EC 5.1.3.1). Catalysed by ribulose-phosphate 3-epimerase: A0O21_07685, A0O21_08640.
Step 5: D-Ribulose 5-phosphate <=> D-Ribose 5-phosphate. D-Ribose 5-phosphate <=> D-Ribulose 5-phosphate (R01056, EC 5.3.1.6). Catalysed by ribose 5-phosphate isomerase A: A0O21_05250; ribose 5-phosphate isomerase B: A0O21_07680, A0O21_08540.

## Reaction sequence 2
Step 1: Ascorbate <=> L-Ascorbate 6-phosphate. Protein N(pi)-phospho-L-histidine + Ascorbate <=> Protein histidine + L-Ascorbate 6-phosphate (R07671, EC 2.7.1.194). Catalysed by ascorbate PTS system EIIA or EIIAB component: A0O21_01455, A0O21_08220, A0O21_08245; ascorbate PTS system EIIB component: A0O21_01460, A0O21_08215, A0O21_08255; ascorbate PTS system EIIC component: A0O21_01465, A0O21_08210, A0O21_08260.
Step 2: L-Ascorbate 6-phosphate <=> 3-Dehydro-L-gulonate 6-phosphate. L-Ascorbate 6-phosphate + H2O <=> 3-Dehydro-L-gulonate 6-phosphate (R07677, EC 3.1.1.-). Catalysed by L-ascorbate 6-phosphate lactonase: A0O21_08185.
Step 3: 3-Dehydro-L-gulonate 6-phosphate <=> L-Xylulose 5-phosphate. 3-Dehydro-L-gulonate 6-phosphate + H+ <=> L-Xylulose 5-phosphate + CO2 (R07125, EC 4.1.1.85). Catalysed by 3-dehydro-L-gulonate-6-phosphate decarboxylase: ulaD (A0O21_08240).
Step 4: L-Xylulose 5-phosphate <=> L-Ribulose 5-phosphate. L-Ribulose 5-phosphate <=> L-Xylulose 5-phosphate (R03244, EC 5.1.3.22). Catalysed by L-ribulose-5-phosphate 3-epimerase: A0O21_08235.
Step 5: L-Ribulose 5-phosphate <=> D-Xylulose 5-phosphate (R05850, EC 5.1.3.4). Catalysed by L-ribulose-5-phosphate 4-epimerase: araD (A0O21_08230).

## Reaction sequence 3
Step 1: Acetyl-CoA <=> Acetyl phosphate. Acetyl-CoA + Orthophosphate <=> CoA + Acetyl phosphate (R00230, EC 2.3.1.8). Catalysed by phosphate acetyltransferase: eutD (A0O21_04315), A0O21_06450.
Step 2: Acetyl phosphate <=> Acetate. ATP + Acetate <=> ADP + Acetyl phosphate (R00315, EC 2.7.2.1). Catalysed by acetate kinase: A0O21_10385.

## Reaction sequence 4 (genes listed for only part of it)
Step 1: CO2 + D-Ribulose 1,5-bisphosphate <=> 3-Phospho-D-glycerate. Reaction R00024. No gene is listed for this step.
Step 2: 3-Phospho-D-glycerate <=> 3-Phospho-D-glyceroyl phosphate. ATP + 3-Phospho-D-glycerate <=> ADP + 3-Phospho-D-glyceroyl phosphate (R01512, EC 2.7.2.3). Catalysed by phosphoglycerate kinase: A0O21_08595.
Step 3: 3-Phospho-D-glyceroyl phosphate <=> D-Glyceraldehyde 3-phosphate. D-Glyceraldehyde 3-phosphate + Orthophosphate + NAD+ <=> 3-Phospho-D-glyceroyl phosphate + NADH + H+ (R01061, EC 1.2.1.12). Catalysed by glyceraldehyde 3-phosphate dehydrogenase (phosphorylating): A0O21_08600.
Step 4: D-Glyceraldehyde 3-phosphate <=> Glycerone phosphate (R01015, EC 5.3.1.1). Catalysed by triosephosphate isomerase (TIM): A0O21_02740.
Step 5: D-Glyceraldehyde 3-phosphate + Glycerone phosphate <=> D-Fructose 1,6-bisphosphate. D-Fructose 1,6-bisphosphate <=> Glycerone phosphate + D-Glyceraldehyde 3-phosphate (R01068, EC 4.1.2.13). Catalysed by fructose-bisphosphate aldolase, class II: A0O21_07810.
Step 6: D-Fructose 1,6-bisphosphate <=> D-Fructose 6-phosphate. Reaction R00762. No gene is listed for this step.
Step 7: D-Fructose 6-phosphate + D-Glyceraldehyde 3-phosphate <=> D-Erythrose 4-phosphate + D-Xylulose 5-phosphate. Reaction R01067 (A0O21_01440, A0O21_08180), as in step 1 of reaction sequence 1.
Step 8: D-Erythrose 4-phosphate + Glycerone phosphate <=> Sedoheptulose 1,7-bisphosphate. Sedoheptulose 1,7-bisphosphate <=> Glycerone phosphate + D-Erythrose 4-phosphate (R01829, EC 4.1.2.13). Catalysed by fructose-bisphosphate aldolase, class II: A0O21_07810.
Step 9: From the product of step 7: D-Erythrose 4-phosphate + D-Fructose 6-phosphate <=> Sedoheptulose 7-phosphate + D-Glyceraldehyde 3-phosphate. Reaction R08575 (A0O21_01435), as in step 2 of reaction sequence 1.
Step 10: From the product of step 8: Sedoheptulose 1,7-bisphosphate <=> Sedoheptulose 7-phosphate. Reaction R01845. No gene is listed for this step.
Step 11: Sedoheptulose 7-phosphate + D-Glyceraldehyde 3-phosphate <=> D-Ribose 5-phosphate + D-Xylulose 5-phosphate. Reaction R01641 (A0O21_01440, A0O21_08180), as in step 3 of reaction sequence 1.
Step 12: D-Ribose 5-phosphate <=> D-Ribulose 5-phosphate. Reaction R01056 (A0O21_05250, A0O21_07680, A0O21_08540), as in step 5 of reaction sequence 1.
Step 13: From the product of step 11: D-Xylulose 5-phosphate <=> D-Ribulose 5-phosphate. Reaction R01529 (A0O21_07685, A0O21_08640), as in step 4 of reaction sequence 1.
Step 14: D-Ribulose 5-phosphate <=> D-Ribulose 1,5-bisphosphate. Reaction R01523. No gene is listed for this step.

## Reaction sequence 5 (genes listed for only part of it)
Step 1: beta-D-Glucose 6-phosphate <=> D-Glucono-1,5-lactone 6-phosphate. Reaction R02736 or R10907. No gene is listed for this step.
Step 2: D-Glucono-1,5-lactone 6-phosphate <=> 6-Phospho-D-gluconate. D-Glucono-1,5-lactone 6-phosphate + H2O <=> 6-Phospho-D-gluconate (R02035, EC 3.1.1.31). Catalysed by 6-phosphogluconolactonase: A0O21_05850.
Step 3: 6-Phospho-D-gluconate <=> D-Ribulose 5-phosphate. Reaction R01528 or R10221. No gene is listed for this step.
Step 4: D-Ribulose 5-phosphate <=> D-Xylulose 5-phosphate. Reaction R01529 (A0O21_07685, A0O21_08640), as in step 4 of reaction sequence 1.
Step 5: From the product of step 3: D-Ribulose 5-phosphate <=> D-Ribose 5-phosphate. Reaction R01056 (A0O21_05250, A0O21_07680, A0O21_08540), as in step 5 of reaction sequence 1.
Step 6: D-Ribose 5-phosphate + D-Xylulose 5-phosphate <=> Sedoheptulose 7-phosphate + D-Glyceraldehyde 3-phosphate. Reaction R01641 (A0O21_01440, A0O21_08180), as in step 3 of reaction sequence 1.
Step 7: Sedoheptulose 7-phosphate + D-Glyceraldehyde 3-phosphate <=> D-Erythrose 4-phosphate + D-Fructose 6-phosphate. Reaction R08575 (A0O21_01435), as in step 2 of reaction sequence 1.
Step 8: D-Erythrose 4-phosphate + D-Xylulose 5-phosphate <=> D-Fructose 6-phosphate + D-Glyceraldehyde 3-phosphate. Reaction R01067 (A0O21_01440, A0O21_08180), as in step 1 of reaction sequence 1.
Step 9: D-Fructose 6-phosphate <=> alpha-D-Glucose 6-phosphate. alpha-D-Glucose 6-phosphate <=> D-Fructose 6-phosphate (R13199, EC 5.3.1.9). Catalysed by glucose-6-phosphate isomerase: pgi (A0O21_08835).
Step 10: alpha-D-Glucose 6-phosphate <=> beta-D-Glucose 6-phosphate (R02739, EC 5.3.1.9). Catalysed by glucose-6-phosphate isomerase: pgi.

## Reaction sequence 6 (genes listed for only part of it)
Step 1: D-Gluconic acid <=> 2-Dehydro-3-deoxy-D-gluconate. Reaction R01538. No gene is listed for this step.
Step 2: 2-Dehydro-3-deoxy-D-gluconate <=> 2-Dehydro-3-deoxy-6-phospho-D-gluconate. ATP + 2-Dehydro-3-deoxy-D-gluconate <=> ADP + 2-Dehydro-3-deoxy-6-phospho-D-gluconate (R01541, EC 2.7.1.45). Catalysed by 2-dehydro-3-deoxygluconokinase: A0O21_04570.
Step 3: 2-Dehydro-3-deoxy-6-phospho-D-gluconate <=> D-Glyceraldehyde 3-phosphate + Pyruvate (R05605, EC 4.1.2.14). Catalysed by 2-dehydro-3-deoxyphosphogluconate aldolase / (4S)-4-hydroxy-2-oxoglutarate aldolase: A0O21_04565, A0O21_05550, A0O21_08195.
Step 4: D-Glyceraldehyde 3-phosphate <=> 3-Phospho-D-glyceroyl phosphate. Reaction R01061 (A0O21_08600), as in step 3 of reaction sequence 4.
Step 5: 3-Phospho-D-glyceroyl phosphate <=> 3-Phospho-D-glycerate. Reaction R01512 (A0O21_08595), as in step 2 of reaction sequence 4.

## Reaction sequence 7 (genes listed for only part of it)
Step 1: D-Ribulose 5-phosphate + Formaldehyde <=> D-arabino-Hex-3-ulose 6-phosphate. Reaction R05338. No gene is listed for this step.
Step 2: D-arabino-Hex-3-ulose 6-phosphate <=> D-Fructose 6-phosphate (R05339, EC 5.3.1.27). Catalysed by 6-phospho-3-hexuloisomerase: A0O21_08520.
Step 3: D-Fructose 6-phosphate <=> D-Fructose 1,6-bisphosphate. ATP + D-Fructose 6-phosphate <=> ADP + D-Fructose 1,6-bisphosphate (R00756, EC 2.7.1.11). Catalysed by 6-phosphofructokinase 1: A0O21_05000.
Step 4: D-Fructose 1,6-bisphosphate <=> D-Glyceraldehyde 3-phosphate. Reaction R01068 (A0O21_07810), as in step 5 of reaction sequence 4.

## Reaction sequence 8 (genes listed for only part of it)
Step 1: Phosphoenolpyruvate <=> Oxaloacetate. Orthophosphate + Oxaloacetate <=> H2O + Phosphoenolpyruvate + CO2 (R00345, EC 4.1.1.31). Catalysed by phosphoenolpyruvate carboxylase: A0O21_02720.
Step 2: Oxaloacetate <=> L-Aspartate. Reaction R00355. No gene is listed for this step.
Step 3: L-Aspartate <=> Oxaloacetate. Reaction R00355. No gene is listed for this step.
Step 4: Oxaloacetate <=> Phosphoenolpyruvate. ATP + Oxaloacetate <=> ADP + Phosphoenolpyruvate + CO2 (R00341, EC 4.1.1.49). Catalysed by phosphoenolpyruvate carboxykinase (ATP): A0O21_06240.

## Further reactions
* Acetyl-CoA <=> Malonyl-CoA. ATP + Acetyl-CoA + HCO3- <=> ADP + Orthophosphate + Malonyl-CoA (R00742, EC 6.4.1.2). Catalysed by acetyl-CoA carboxylase, biotin carboxylase subunit: A0O21_07455; acetyl-CoA carboxylase carboxyl transferase subunit alpha: A0O21_07445; acetyl-CoA carboxylase carboxyl transferase subunit beta: A0O21_07450; acetyl-CoA carboxylase biotin carboxyl carrier protein: A0O21_07465.
* Acetoacetyl-CoA <=> Acetyl-CoA. 2 Acetyl-CoA <=> CoA + Acetoacetyl-CoA (R00238, EC 2.3.1.9). Catalysed by acetyl-CoA C-acetyltransferase: A0O21_06465.
* 2-Hydroxymuconate <=> gamma-Oxalocrotonate (R03966, EC 5.3.2.6). Catalysed by 4-oxalocrotonate tautomerase: A0O21_04345.
* Acetaldehyde <=> Acetyl-CoA. Acetaldehyde + CoA + NAD+ <=> Acetyl-CoA + NADH + H+ (R00228, EC 1.2.1.10). Catalysed by acetaldehyde dehydrogenase / alcohol dehydrogenase: A0O21_08025.
* 2-Hydroxy-5-methyl-cis,cis-muconate <=> 2-Oxo-5-methyl-cis-muconate (R05389, EC 5.3.2.6). Catalysed by 4-oxalocrotonate tautomerase: A0O21_04345.
* 2-Oxoglutarate <=> L-Glutamate. L-Glutamate + NADP+ + H2O <=> 2-Oxoglutarate + Ammonia + NADPH + H+ (R00248, EC 1.4.1.4). Catalysed by glutamate dehydrogenase (NADP+): A0O21_03675.
* 5-Oxopentanoate <=> Glutarate. 5-Oxopentanoate + NAD+ + H2O <=> Glutarate + NADH + H+ (R02401, EC 1.2.1.20). Catalysed by succinate-semialdehyde dehydrogenase / glutarate-semialdehyde dehydrogenase: A0O21_05315.
* L-Lysine <=> D-Lysine (R00460, EC 5.1.1.10). Catalysed by amino-acid racemase: A0O21_10005.
* Glycine <=> L-Serine. 5,10-Methylenetetrahydrofolate + Glycine + H2O <=> Tetrahydrofolate + L-Serine (R00945, EC 2.1.2.1). Catalysed by glycine hydroxymethyltransferase: glyA (A0O21_04385).
* D-Glycerate <=> 2-Phospho-D-glycerate. D-Glycerate + ATP <=> 2-Phospho-D-glycerate + ADP (R08572, EC 2.7.1.165). Catalysed by glycerate 2-kinase: A0O21_03175.
* 2-Phospho-D-glycerate <=> Phosphoenolpyruvate. 2-Phospho-D-glycerate <=> Phosphoenolpyruvate + H2O (R00658, EC 4.2.1.11). Catalysed by enolase 1/2/3: A0O21_03195.
* Formate + Tetrahydrofolate <=> 10-Formyltetrahydrofolate. Tetrahydrofolate + Formate + ATP <=> ADP + Orthophosphate + 10-Formyltetrahydrofolate (R00943, EC 6.3.4.3). Catalysed by formate--tetrahydrofolate ligase: A0O21_04450.
* 10-Formyltetrahydrofolate <=> 5,10-Methenyltetrahydrofolate. 5,10-Methenyltetrahydrofolate + H2O <=> 10-Formyltetrahydrofolate + H+ (R01655, EC 3.5.4.9). Catalysed by methylenetetrahydrofolate dehydrogenase (NADP+) / methenyltetrahydrofolate cyclohydrolase: A0O21_06645.
* 5,10-Methenyltetrahydrofolate <=> 5,10-Methylenetetrahydrofolate. 5,10-Methylenetetrahydrofolate + NADP+ <=> 5,10-Methenyltetrahydrofolate + NADPH (R01220, EC 1.5.1.5). Catalysed by methylenetetrahydrofolate dehydrogenase (NADP+) / methenyltetrahydrofolate cyclohydrolase: A0O21_06645.
* D-Galactonate <=> 2-Dehydro-3-deoxy-D-galactonate. D-Galactonate <=> 2-Dehydro-3-deoxy-D-galactonate + H2O (R03033, EC 4.2.1.6). Catalysed by galactonate dehydratase: A0O21_05530.
* L-Aspartate <=> 4-Phospho-L-aspartate. ATP + L-Aspartate <=> ADP + 4-Phospho-L-aspartate (R00480, EC 2.7.2.4). Catalysed by aspartate kinase: A0O21_07510.
* 4-Phospho-L-aspartate <=> L-Aspartate 4-semialdehyde. L-Aspartate 4-semialdehyde + Orthophosphate + NADP+ <=> 4-Phospho-L-aspartate + NADPH + H+ (R02291, EC 1.2.1.11). Catalysed by aspartate-semialdehyde dehydrogenase: A0O21_04465.
* Pyruvate <=> Phosphoenolpyruvate. ATP + Pyruvate <=> ADP + Phosphoenolpyruvate (R00200, EC 2.7.1.40). Catalysed by pyruvate kinase: A0O21_04995.
* Pyruvate <=> Acetyl-CoA. Pyruvate + CoA + NAD+ <=> Acetyl-CoA + CO2 + NADH + H+ (R00209, EC 1.2.1.104). Catalysed by pyruvate dehydrogenase E1 component subunit alpha: A0O21_05755; pyruvate dehydrogenase E1 component subunit beta: A0O21_05750; dihydrolipoyl dehydrogenase: A0O21_05740; pyruvate dehydrogenase E2 component (dihydrolipoyllysine-residue acetyltransferase): A0O21_05745.
* Pyruvate <=> Acetyl-CoA. Acetyl-CoA + Formate <=> CoA + Pyruvate (R00212, EC 2.3.1.54). Catalysed by formate C-acetyltransferase: A0O21_00575.
* Succinate semialdehyde <=> Succinate. Succinate semialdehyde + NAD+ + H2O <=> Succinate + NADH + H+ (R00713, EC 1.2.1.16). Catalysed by succinate-semialdehyde dehydrogenase / glutarate-semialdehyde dehydrogenase: A0O21_05315.
* Succinate semialdehyde <=> Succinate. Succinate semialdehyde + NADP+ + H2O <=> Succinate + NADPH + H+ (R00714, EC 1.2.1.16, 1.2.1.79). Catalysed by succinate-semialdehyde dehydrogenase / glutarate-semialdehyde dehydrogenase: A0O21_05315.
* 2-Oxoglutarate <=> Succinyl-CoA. 2-Oxoglutarate + CoA + NAD+ <=> Succinyl-CoA + CO2 + NADH + H+ (R08549, EC 1.2.1.105). Catalysed by dihydrolipoyl dehydrogenase: A0O21_05740.
* L-Glutamate <=> 4-Aminobutanoate. L-Glutamate <=> 4-Aminobutanoate + CO2 (R00261, EC 4.1.1.15). Catalysed by glutamate decarboxylase: A0O21_01275.
* 3-Phospho-D-glycerate <=> 3-Phosphonooxypyruvate. 3-Phospho-D-glycerate + NAD+ <=> 3-Phosphonooxypyruvate + NADH + H+ (R01513, EC 1.1.1.95). Catalysed by D-3-phosphoglycerate dehydrogenase / 2-oxoglutarate reductase: A0O21_01840.
* D-Glyceraldehyde 3-phosphate <=> 3-Phospho-D-glycerate. D-Glyceraldehyde 3-phosphate + NADP+ + H2O <=> 3-Phospho-D-glycerate + NADPH + H+ (R01058, EC 1.2.1.9). Catalysed by glyceraldehyde-3-phosphate dehydrogenase (NADP+): A0O21_06245.
* D-Fructose 6-phosphate <=> D-Erythrose 4-phosphate. D-Fructose 6-phosphate + Orthophosphate <=> Acetyl phosphate + D-Erythrose 4-phosphate + H2O (R00761, EC 4.1.2.22). Catalysed by xylulose-5-phosphate/fructose-6-phosphate phosphoketolase: A0O21_08265.
* D-Ribose 5-phosphate <=> 5-Phospho-alpha-D-ribose 1-diphosphate. ATP + D-Ribose 5-phosphate <=> AMP + 5-Phospho-alpha-D-ribose 1-diphosphate (R01049, EC 2.7.6.1). Catalysed by ribose-phosphate pyrophosphokinase: A0O21_04290, A0O21_09865.
* Glutaconyl-1-CoA <=> Crotonoyl-CoA. Glutaconyl-1-CoA <=> Crotonoyl-CoA + CO2 (R03028, EC 1.3.8.6, 7.2.4.5). Catalysed by carboxybiotin decarboxylase: A0O21_06300; glutaconyl-CoA/methylmalonyl-CoA decarboxylase subunit gamma: A0O21_06305; glutaconyl-CoA/methylmalonyl-CoA decarboxylase subunit delta: A0O21_06310.
* L-Serine <=> O-Acetyl-L-serine. L-Serine + Acetyl-CoA <=> O-Acetyl-L-serine + CoA (R00586, EC 2.3.1.30). Catalysed by serine O-acetyltransferase: A0O21_08010.
* Hydrogen sulfide + O-Acetyl-L-serine <=> Acetate + L-Cysteine. O-Acetyl-L-serine + Hydrogen sulfide <=> L-Cysteine + Acetate (R00897, EC 2.5.1.47). Catalysed by cysteine synthase: A0O21_02345, A0O21_07170.
* L-Serine <=> 5,10-Methylenetetrahydromethanopterin. L-Serine + 5,6,7,8-Tetrahydromethanopterin <=> 5,10-Methylenetetrahydromethanopterin + Glycine + H2O (R09099, EC 2.1.2.1). Catalysed by glycine hydroxymethyltransferase: glyA.
* 2-Phospho-D-glycerate <=> 3-Phospho-D-glycerate (R01518, EC 5.4.2.11). Catalysed by 2,3-bisphosphoglycerate-dependent phosphoglycerate mutase: A0O21_06575.
* alpha-D-Glucose 6-phosphate <=> beta-D-Fructose 6-phosphate (R02740, EC 5.3.1.9). Catalysed by glucose-6-phosphate isomerase: pgi.
* S-(Hydroxymethyl)glutathione <=> S-Formylglutathione. S-(Hydroxymethyl)glutathione + NAD+ <=> S-Formylglutathione + NADH + H+ (R06983, EC 1.1.1.284). Catalysed by S-(hydroxymethyl)glutathione dehydrogenase / alcohol dehydrogenase: A0O21_10330.
* S-Formylglutathione <=> Formate. S-Formylglutathione + H2O <=> Formate + Glutathione (R00527, EC 3.1.2.12). Catalysed by S-formylglutathione hydrolase: A0O21_10335.
* L-Aspartate 4-semialdehyde <=> (2S,4S)-4-Hydroxy-2,3,4,5-tetrahydrodipicolinate. L-Aspartate 4-semialdehyde + Pyruvate <=> (2S,4S)-4-Hydroxy-2,3,4,5-tetrahydrodipicolinate + H2O (R10147, EC 4.3.3.7). Catalysed by 4-hydroxy-tetrahydrodipicolinate synthase: A0O21_02805, A0O21_04470, A0O21_08200.
* Ammonia <=> L-Glutamine. ATP + L-Glutamate + Ammonia <=> ADP + Orthophosphate + L-Glutamine (R00253, EC 6.3.1.2). Catalysed by glutamine synthetase: A0O21_08580.
* 3'-Phosphoadenylyl sulfate <=> Adenylyl sulfate. 3'-Phosphoadenylyl sulfate + H2O <=> Adenylyl sulfate + Orthophosphate (R00508, EC 3.1.3.7). Catalysed by bifunctional oligoribonuclease and PAP phosphatase NrnA: A0O21_03030.
* O-Succinyl-L-homoserine + Hydrogen sulfide <=> L-Homocysteine + Succinate (R01288, EC 2.5.1.48). Catalysed by cystathionine gamma-synthase: A0O21_01695.
* Carbamoyl phosphate <=> Ammonia + CO2. ATP + Ammonia + HCO3- <=> ADP + Carbamoyl phosphate + H2O (R00150, EC 2.7.2.2). Catalysed by carbamate kinase: A0O21_09210.
* D-Glucose 1-phosphate <=> UDP-glucose. UTP + D-Glucose 1-phosphate <=> Diphosphate + UDP-glucose (R00289, EC 2.7.7.9). Catalysed by UTP--glucose-1-phosphate uridylyltransferase: A0O21_08770.
* O-Phospho-L-serine <=> L-Serine. O-Phospho-L-serine + H2O <=> L-Serine + Orthophosphate (R00582, EC 3.1.3.3). Catalysed by phosphoserine phosphatase: A0O21_03135.
* Ethanol <=> Acetaldehyde. Ethanol + NAD+ <=> Acetaldehyde + NADH + H+ (R00754, EC 1.1.1.1). Catalysed by S-(hydroxymethyl)glutathione dehydrogenase / alcohol dehydrogenase: A0O21_10330; acetaldehyde dehydrogenase / alcohol dehydrogenase: A0O21_08025.
* D-Fructose 1-phosphate <=> Glycerone phosphate. D-Fructose 1-phosphate <=> Glycerone phosphate + D-Glyceraldehyde (R02568, EC 4.1.2.13). Catalysed by fructose-bisphosphate aldolase, class II: A0O21_07810.
* alpha-D-Glucose <=> beta-D-Glucose (R01602, EC 5.1.3.3). Catalysed by aldose 1-epimerase: A0O21_08715.
* beta-D-Glucose <=> beta-D-Glucose 6-phosphate. ATP + beta-D-Glucose <=> ADP + beta-D-Glucose 6-phosphate (R01600, EC 2.7.1.2). Catalysed by glucokinase: A0O21_06770.
* alpha-D-Glucose <=> alpha-D-Glucose 6-phosphate. ATP + alpha-D-Glucose <=> ADP + alpha-D-Glucose 6-phosphate (R01786, EC 2.7.1.2). Catalysed by glucokinase: A0O21_06770.
* D-Glucose 1-phosphate <=> alpha-D-Glucose 6-phosphate (R00959, EC 5.4.2.2). Catalysed by phosphoglucomutase: A0O21_04420.
* Butanal <=> Butanoyl-CoA. Butanal + CoA + NAD+ <=> Butanoyl-CoA + NADH + H+ (R01172, EC 1.2.1.10). Catalysed by acetaldehyde dehydrogenase / alcohol dehydrogenase: A0O21_08025.
* Benzoyl phosphate <=> Benzoate. Benzoyl phosphate + H2O <=> Benzoate + Orthophosphate (R01421, EC 3.6.1.7). Catalysed by acylphosphatase: A0O21_00230.
* L-Homoserine <=> O-Phospho-L-homoserine. ATP + L-Homoserine <=> ADP + O-Phospho-L-homoserine (R01771, EC 2.7.1.39). Catalysed by homoserine kinase: A0O21_03965.
* O-Phospho-L-homoserine <=> L-Threonine. O-Phospho-L-homoserine + H2O <=> L-Threonine + Orthophosphate (R01466, EC 4.2.3.1). Catalysed by threonine synthase: A0O21_10060.
* L-Homoserine <=> L-Aspartate 4-semialdehyde. L-Homoserine + NAD+ <=> L-Aspartate 4-semialdehyde + NADH + H+ (R01773, EC 1.1.1.3). Catalysed by homoserine dehydrogenase: A0O21_03960.
* L-Homoserine <=> L-Aspartate 4-semialdehyde. L-Homoserine + NADP+ <=> L-Aspartate 4-semialdehyde + NADPH + H+ (R01775, EC 1.1.1.3). Catalysed by homoserine dehydrogenase: A0O21_03960.
* L-Homoserine <=> O-Succinyl-L-homoserine. Succinyl-CoA + L-Homoserine <=> CoA + O-Succinyl-L-homoserine (R01777, EC 2.3.1.46). Catalysed by homoserine O-succinyltransferase/O-acetyltransferase: A0O21_05900.
* (S)-Lactate <=> Pyruvate. (S)-Lactate + NAD+ <=> Pyruvate + NADH + H+ (R00703, EC 1.1.1.27). Catalysed by L-lactate dehydrogenase: A0O21_04690.
* N-Succinyl-LL-2,6-diaminoheptanedioate <=> LL-2,6-Diaminoheptanedioate. N-Succinyl-LL-2,6-diaminoheptanedioate + H2O <=> Succinate + LL-2,6-Diaminoheptanedioate (R02734, EC 3.5.1.18). Catalysed by succinyl-diaminopimelate desuccinylase: A0O21_01090.
* meso-2,6-Diaminoheptanedioate <=> L-Lysine. meso-2,6-Diaminoheptanedioate <=> L-Lysine + CO2 (R00451, EC 4.1.1.20). Catalysed by diaminopimelate decarboxylase: A0O21_00260.
* D-Fructose <=> D-Fructose 1-phosphate. Protein N(pi)-phospho-L-histidine + D-Fructose <=> Protein histidine + D-Fructose 1-phosphate (R03232, EC 2.7.1.202). Catalysed by fructose PTS system EIIB component: A0O21_01415; fructose PTS system EIIBC or EIIC component: A0O21_00555, A0O21_01420, A0O21_02065.
* 2-Carboxy-2,5-dihydro-5-oxofuran-2-acetate <=> 2-Oxo-2,3-dihydrofuran-5-acetate. 2-Carboxy-2,5-dihydro-5-oxofuran-2-acetate <=> 2-Oxo-2,3-dihydrofuran-5-acetate + CO2 (R03470, EC 4.1.1.44). Catalysed by 4-carboxymuconolactone decarboxylase: A0O21_05440.
* D-Allose 6-phosphate <=> D-Allulose 6-phosphate (R09030, EC 5.3.1.6). Catalysed by ribose 5-phosphate isomerase B: A0O21_07680, A0O21_08540.
* O-Phospho-L-serine <=> 3-Phosphonooxypyruvate. O-Phospho-L-serine + 2-Oxoglutarate <=> 3-Phosphonooxypyruvate + L-Glutamate (R04173, EC 2.6.1.52). Catalysed by phosphoserine aminotransferase: A0O21_01830.
* 2,3,4,5-Tetrahydrodipicolinate <=> (2S,4S)-4-Hydroxy-2,3,4,5-tetrahydrodipicolinate. 2,3,4,5-Tetrahydrodipicolinate + NAD+ + H2O <=> (2S,4S)-4-Hydroxy-2,3,4,5-tetrahydrodipicolinate + NADH + H+ (R04198, EC 1.17.1.8). Catalysed by 4-hydroxy-tetrahydrodipicolinate reductase: A0O21_03635.
* 2,3,4,5-Tetrahydrodipicolinate <=> (2S,4S)-4-Hydroxy-2,3,4,5-tetrahydrodipicolinate. 2,3,4,5-Tetrahydrodipicolinate + NADP+ + H2O <=> (2S,4S)-4-Hydroxy-2,3,4,5-tetrahydrodipicolinate + NADPH + H+ (R04199, EC 1.17.1.8). Catalysed by 4-hydroxy-tetrahydrodipicolinate reductase: A0O21_03635.
* 2,3,4,5-Tetrahydrodipicolinate <=> N-Succinyl-2-L-amino-6-oxoheptanedioate. Succinyl-CoA + 2,3,4,5-Tetrahydrodipicolinate + H2O <=> CoA + N-Succinyl-2-L-amino-6-oxoheptanedioate (R04365, EC 2.3.1.117). Catalysed by 2,3,4,5-tetrahydropyridine-2,6-dicarboxylate N-succinyltransferase: A0O21_08790.
* N-Succinyl-LL-2,6-diaminoheptanedioate <=> N-Succinyl-2-L-amino-6-oxoheptanedioate. N-Succinyl-LL-2,6-diaminoheptanedioate + 2-Oxoglutarate <=> N-Succinyl-2-L-amino-6-oxoheptanedioate + L-Glutamate (R04475, EC 2.6.1.17). Catalysed by acetylornithine/N-succinyldiaminopimelate aminotransferase: argD (A0O21_06345).
* trans-3-Chloro-2-propene-1-ol <=> trans-3-Chloroallyl aldehyde. trans-3-Chloro-2-propene-1-ol + NAD+ <=> trans-3-Chloroallyl aldehyde + NADH + H+ (R05233, EC 1.1.1.1). Catalysed by S-(hydroxymethyl)glutathione dehydrogenase / alcohol dehydrogenase: A0O21_10330; acetaldehyde dehydrogenase / alcohol dehydrogenase: A0O21_08025.
* cis-3-Chloro-2-propene-1-ol <=> cis-3-Chloroallyl aldehyde. cis-3-Chloro-2-propene-1-ol + NAD+ <=> cis-3-Chloroallyl aldehyde + NADH + H+ (R05234, EC 1.1.1.1). Catalysed by S-(hydroxymethyl)glutathione dehydrogenase / alcohol dehydrogenase: A0O21_10330; acetaldehyde dehydrogenase / alcohol dehydrogenase: A0O21_08025.
* 1-Hydroxymethylnaphthalene <=> 1-Naphthaldehyde. 1-Hydroxymethylnaphthalene + NAD+ <=> 1-Naphthaldehyde + NADH + H+ (R06917, EC 1.1.1.1). Catalysed by S-(hydroxymethyl)glutathione dehydrogenase / alcohol dehydrogenase: A0O21_10330; acetaldehyde dehydrogenase / alcohol dehydrogenase: A0O21_08025.
* (2-Naphthyl)methanol <=> 2-Naphthaldehyde. (2-Naphthyl)methanol + NAD+ <=> 2-Naphthaldehyde + NADH + H+ (R06927, EC 1.1.1.1). Catalysed by S-(hydroxymethyl)glutathione dehydrogenase / alcohol dehydrogenase: A0O21_10330; acetaldehyde dehydrogenase / alcohol dehydrogenase: A0O21_08025.
* scyllo-Inositol <=> 2,4,6/3,5-Pentahydroxycyclohexanone. scyllo-Inositol + NADP+ <=> 2,4,6/3,5-Pentahydroxycyclohexanone + NADPH + H+ (R09954, EC 1.1.1.-). Catalysed by scyllo-inositol 2-dehydrogenase (NADP+): A0O21_00455.

This pathway is Microbial metabolism in diverse environments - Streptococcus pantholopis.
KEGG pathway spat01120
Class: Pathway map

## Modules complete in this genome
* Pentose phosphate pathway, non-oxidative phase, fructose-6P => ribose-5P (M00007)
* Ascorbate degradation, ascorbate => D-xylulose-5P (M00550)
* Phosphate acetyltransferase-acetate kinase pathway, acetyl-CoA => acetate (M00579)

## Related pathways
* Glycolysis / Gluconeogenesis; Citrate cycle (TCA cycle); Pentose phosphate pathway; Fructose and mannose metabolism; Ascorbate and aldarate metabolism; Purine metabolism; Glycine, serine and threonine metabolism; Lysine biosynthesis; Lysine degradation; Tyrosine metabolism; Benzoate degradation; Inositol phosphate metabolism; Pyruvate metabolism; Chloroalkane and chloroalkene degradation; Naphthalene degradation; Glyoxylate and dicarboxylate metabolism; Methane metabolism; Carbon fixation by Calvin cycle; Other carbon fixation pathways; Vitamin B6 metabolism; Nicotinate and nicotinamide metabolism; Nitrogen metabolism; Sulfur metabolism
